A KEGG organism pathway
Organism: Salmonella enterica subsp. enterica serovar Agona 24249 (Prokaryotes > Bacteria > Enterobacteria > Salmonella) (part 5 of 9)
Genes are placed on KEGG's reference pathway by orthology. The organism may not use every step.

Reaction sequence 68:
(3) D-Glucose 1-phosphate <=> UDP-glucose. UTP + D-Glucose 1-phosphate <=> Diphosphate + UDP-glucose (R00289, EC 2.7.7.9). Catalysed by UTP--glucose-1-phosphate uridylyltransferase: Q786_06430, Q786_10360.

Reaction sequence 69:
(1) Phosphatidate <=> CDP-diacylglycerol. CTP + Phosphatidate <=> Diphosphate + CDP-diacylglycerol (R01799, EC 2.7.7.41). Catalysed by phosphatidate cytidylyltransferase: cdsA (Q786_01170).
(2) CDP-diacylglycerol <=> Phosphatidylserine. CDP-diacylglycerol + L-Serine <=> CMP + Phosphatidylserine (R01800, EC 2.7.8.8). Catalysed by CDP-diacylglycerol---serine O-phosphatidyltransferase: pssA (Q786_12865).
(3) Phosphatidylserine <=> Phosphatidylethanolamine. Phosphatidylserine <=> Phosphatidylethanolamine + CO2 (R02055, EC 4.1.1.65). Catalysed by phosphatidylserine decarboxylase: psd (Q786_21405).

Reaction sequence 70:
(1) Carbamoyl phosphate + L-Ornithine <=> L-Citrulline. Carbamoyl phosphate + L-Ornithine <=> Orthophosphate + L-Citrulline (R01398, EC 2.1.3.3). Catalysed by ornithine carbamoyltransferase: Q786_21995, Q786_22015.
(2) L-Citrulline + L-Aspartate <=> N-(L-Arginino)succinate. ATP + L-Citrulline + L-Aspartate <=> AMP + Diphosphate + N-(L-Arginino)succinate (R01954, EC 6.3.4.5). Catalysed by argininosuccinate synthase: Q786_16030.
(3) N-(L-Arginino)succinate <=> L-Arginine + Fumarate. N-(L-Arginino)succinate <=> Fumarate + L-Arginine (R01086, EC 4.3.2.1). Catalysed by argininosuccinate lyase: Q786_20215.

Reaction sequence 71:
(1) 6-Sulfo-beta-D-quinovose <=> 6-Deoxy-6-sulfo-D-fructose (R10765, EC 5.3.1.31). Catalysed by sulfoquinovose isomerase: Q786_19710.
(2) 6-Deoxy-6-sulfo-D-fructose <=> 6-Deoxy-6-sulfo-D-fructose 1-phosphate. ATP + 6-Deoxy-6-sulfo-D-fructose <=> ADP + 6-Deoxy-6-sulfo-D-fructose 1-phosphate (R10970, EC 2.7.1.184). Catalysed by sulfofructose kinase: Q786_19725.
(3) 6-Deoxy-6-sulfo-D-fructose 1-phosphate <=> (2S)-3-Sulfolactaldehyde. 6-Deoxy-6-sulfo-D-fructose 1-phosphate <=> Glycerone phosphate + (2S)-3-Sulfolactaldehyde (R10760, EC 4.1.2.57). Catalysed by sulfofructosephosphate aldolase: Q786_19715.
(4) (2S)-3-Sulfolactaldehyde <=> (2S)-2,3-Dihydroxypropane-1-sulfonate. (2S)-2,3-Dihydroxypropane-1-sulfonate + NAD+ <=> (2S)-3-Sulfolactaldehyde + NADH + H+ (R10719, EC 1.1.1.373). Catalysed by 4-hydroxybutyrate dehydrogenase / sulfolactaldehyde 3-reductase: Q786_19720.

Reaction sequence 72:
(1) D-Fructose 6-phosphate <=> D-Mannose 6-phosphate. D-Mannose 6-phosphate <=> D-Fructose 6-phosphate (R00772, EC 5.3.1.8). Catalysed by mannose-6-phosphate isomerase: Q786_07915.
(2) D-Mannose 6-phosphate <=> D-Mannose 1-phosphate (R01818, EC 5.4.2.8). Catalysed by phosphomannomutase: Q786_10285, Q786_10390.
(3) D-Mannose 1-phosphate <=> GDP-mannose. GTP + D-Mannose 1-phosphate <=> Diphosphate + GDP-mannose (R00885, EC 2.7.7.13). Catalysed by mannose-1-phosphate guanylyltransferase: cpsB (Q786_10290), cpsB (Q786_10395).

Reaction sequence 73:
(1) L-Serine <=> O-Acetyl-L-serine. L-Serine + Acetyl-CoA <=> O-Acetyl-L-serine + CoA (R00586, EC 2.3.1.30). Catalysed by serine O-acetyltransferase: cysE (Q786_18085).
(2) O-Acetyl-L-serine + Hydrogen sulfide <=> L-Cysteine. O-Acetyl-L-serine + Hydrogen sulfide <=> L-Cysteine + Acetate (R00897, EC 2.5.1.47). Catalysed by cysteine synthase: Q786_02260.

Reaction sequence 74 (genes listed for only part of it):
(1) Dimethylallyl diphosphate + Isopentenyl diphosphate <=> Geranyl diphosphate. Dimethylallyl diphosphate + Isopentenyl diphosphate <=> Diphosphate + Geranyl diphosphate (R01658, EC 2.5.1.1). Catalysed by farnesyl diphosphate synthase: Q786_02075.
(2) Geranyl diphosphate + Isopentenyl diphosphate <=> trans,trans-Farnesyl diphosphate. Geranyl diphosphate + Isopentenyl diphosphate <=> Diphosphate + trans,trans-Farnesyl diphosphate (R02003, EC 2.5.1.10). Catalysed by farnesyl diphosphate synthase: Q786_02075.
(3) trans,trans-Farnesyl diphosphate + Isopentenyl diphosphate <=> Geranylgeranyl diphosphate. Reaction R02061. No gene is listed for this step.

Reaction sequence 75:
(1) L-Glutamate <=> gamma-L-Glutamyl-L-cysteine. ATP + L-Glutamate + L-Cysteine <=> ADP + Orthophosphate + gamma-L-Glutamyl-L-cysteine (R00894, EC 6.3.2.2). Catalysed by glutamate---cysteine ligase: Q786_13545; glutamate---cysteine ligase / carboxylate-amine ligase: Q786_02845.
(2) gamma-L-Glutamyl-L-cysteine <=> Glutathione. ATP + gamma-L-Glutamyl-L-cysteine + Glycine <=> ADP + Orthophosphate + Glutathione (R00497, EC 6.3.2.3). Catalysed by glutathione synthase: Q786_15000.

Reaction sequence 76:
(1) Acetyl-CoA <=> Acetyl phosphate. Acetyl-CoA + Orthophosphate <=> CoA + Acetyl phosphate (R00230, EC 2.3.1.8). Catalysed by phosphotransacetylase: Q786_12190; phosphate acetyltransferase: Q786_11535.
(2) Acetyl phosphate <=> Acetate. ATP + Acetate <=> ADP + Acetyl phosphate (R00315, EC 2.7.2.1). Catalysed by acetate kinase: Q786_11530.

Reaction sequence 77:
(1) Starch <=> D-Glucose 1-phosphate. Starch + Orthophosphate <=> Amylose + D-Glucose 1-phosphate (R02111, EC 2.4.1.1). Catalysed by glycogen phosphorylase: Q786_17155, Q786_17245; 4-alpha-glucanotransferase: malQ (Q786_17150); glycogen debranching enzyme: Q786_17260.
(2) D-Glucose 1-phosphate <=> D-Glucose 6-phosphate (R08639, EC 5.4.2.2). Catalysed by phosphoglucomutase: Q786_03435.

Reaction sequence 78:
(1) L-Proline <=> (S)-1-Pyrroline-5-carboxylate. L-Proline + Quinone <=> (S)-1-Pyrroline-5-carboxylate + Hydroquinone (R01253, EC 1.5.5.2). Catalysed by RHH-type transcriptional regulator, proline utilization regulon repressor / proline dehydrogenase / delta 1-pyrroline-5-carboxylate dehydrogenase: putA (Q786_05025).
(2) (S)-1-Pyrroline-5-carboxylate <=> L-Glutamate 5-semialdehyde. L-Glutamate 5-semialdehyde <=> (S)-1-Pyrroline-5-carboxylate + H2O (R03314). Non-enzymatic.
(3) L-Glutamate 5-semialdehyde <=> L-Glutamate. L-Glutamate 5-semialdehyde + NADP+ + H2O <=> L-Glutamate + NADPH + H+ (R13148, EC 1.2.1.88). Catalysed by RHH-type transcriptional regulator, proline utilization regulon repressor / proline dehydrogenase / delta 1-pyrroline-5-carboxylate dehydrogenase: putA.

Reaction sequence 79:
(1) GDP-mannose <=> GDP-4-dehydro-6-deoxy-D-mannose. GDP-mannose <=> GDP-4-dehydro-6-deoxy-D-mannose + H2O (R00888, EC 4.2.1.47). Catalysed by GDPmannose 4,6-dehydratase: Q786_10415.
(2) GDP-4-dehydro-6-deoxy-D-mannose <=> GDP-L-fucose. GDP-L-fucose + NADP+ <=> GDP-4-dehydro-6-deoxy-D-mannose + NADPH + H+ (R05692, EC 1.1.1.271). Catalysed by GDP-L-fucose synthase: Q786_10410.

Reaction sequence 80:
(1) UDP-N-acetyl-alpha-D-glucosamine <=> UDP-N-acetyl-D-mannosamine (R00420, EC 5.1.3.14). Catalysed by UDP-N-acetylglucosamine 2-epimerase (non-hydrolysing): Q786_19210.
(2) UDP-N-acetyl-D-mannosamine <=> UDP-N-acetyl-D-mannosaminouronate. UDP-N-acetyl-D-mannosamine + 2 NAD+ + H2O <=> UDP-N-acetyl-D-mannosaminouronate + 2 NADH + 2 H+ (R03317, EC 1.1.1.336). Catalysed by UDP-N-acetyl-D-mannosaminuronic acid dehydrogenase: wecC (Q786_19215).

Reaction sequence 81:
(1) Uroporphyrinogen III <=> Precorrin 2. Reaction R03194 (cysG, Q786_19290), as in step 6 of reaction sequence 22.
(2) Precorrin 2 <=> Sirohydrochlorin. Reaction R03947 (cysG), as in step 7 of reaction sequence 22.
(3) Sirohydrochlorin <=> Cobalt-sirohydrochlorin. Sirohydrochlorin + Cobalt ion <=> Cobalt-sirohydrochlorin + 2 H+ (R05807, EC 4.99.1.3). Catalysed by sirohydrochlorin cobaltochelatase: Q786_09995.
(4) Cobalt-sirohydrochlorin <=> Cobalt-factor III. Cobalt-sirohydrochlorin + S-Adenosyl-L-methionine <=> Cobalt-factor III + S-Adenosyl-L-homocysteine (R05808, EC 2.1.1.151). Catalysed by precorrin-2/cobalt-factor-2 C20-methyltransferase: Q786_09990.
(5) Cobalt-factor III <=> Cobalt-precorrin 4. S-Adenosyl-L-methionine + Cobalt-factor III + Reduced acceptor <=> S-Adenosyl-L-homocysteine + Cobalt-precorrin 4 + Acceptor (R11580, EC 2.1.1.272). Catalysed by precorrin-3B C17-methyltransferase / cobalt-factor III methyltransferase: cbiH (Q786_10005).
(6) Cobalt-precorrin 4 <=> Cobalt-precorrin 5A. Cobalt-precorrin 4 + S-Adenosyl-L-methionine <=> Cobalt-precorrin 5A + S-Adenosyl-L-homocysteine (R05810, EC 2.1.1.271). Catalysed by precorrin-4/cobalt-precorrin-4 C11-methyltransferase: cbiF (Q786_10015).
(7) Cobalt-precorrin 5A <=> Cobalt-precorrin 5B. Cobalt-precorrin 5A + H2O <=> Cobalt-precorrin 5B + Acetaldehyde (R07772, EC 3.7.1.12). Catalysed by cobalt-precorrin 5A hydrolase: Q786_10010.
(8) Cobalt-precorrin 5B <=> Cobalt-precorrin 6. Cobalt-precorrin 5B + S-Adenosyl-L-methionine <=> Cobalt-precorrin 6 + S-Adenosyl-L-homocysteine (R07773, EC 2.1.1.195). Catalysed by cobalt-precorrin-5B (C1)-methyltransferase: cbiD (Q786_10030).
(9) Cobalt-precorrin 6 <=> Cobalt-dihydro-precorrin 6. Cobalt-precorrin 6 + NADH + H+ <=> Cobalt-dihydro-precorrin 6 + NAD+ (R05812, EC 1.3.1.106). Catalysed by precorrin-6A/cobalt-precorrin-6A reductase: Q786_10000.
(10) Cobalt-dihydro-precorrin 6 <=> Cobalt-precorrin 7. Cobalt-dihydro-precorrin 6 + S-Adenosyl-L-methionine <=> Cobalt-precorrin 7 + S-Adenosyl-L-homocysteine + CO2 (R07774, EC 2.1.1.196). Catalysed by cobalt-precorrin-6B (C15)-methyltransferase: Q786_10020.
(11) Cobalt-precorrin 7 <=> Cobalt-precorrin 8. Cobalt-precorrin 7 + S-Adenosyl-L-methionine <=> Cobalt-precorrin 8 + S-Adenosyl-L-homocysteine (R07775, EC 2.1.1.289). Catalysed by cobalt-precorrin-7 (C5)-methyltransferase: Q786_10025.
(12) Cobalt-precorrin 8 <=> Cobyrinate (R05814, EC 5.4.99.60). Catalysed by precorrin-8X/cobalt-precorrin-8 methylmutase: cbiC (Q786_10035).
(13) Cobyrinate <=> Cob(II)yrinate a,c diamide. Cobyrinate + 2 L-Glutamine + 2 ATP + 2 H2O <=> Cob(II)yrinate a,c diamide + 2 L-Glutamate + 2 ADP + 2 Orthophosphate (R05815, EC 6.3.5.11). Catalysed by cobyrinic acid a,c-diamide synthase: Q786_10045.

Reaction sequence 82 (genes listed for only part of it):
(1) CO2 + D-Ribulose 1,5-bisphosphate <=> 3-Phospho-D-glycerate. Reaction R00024. No gene is listed for this step.
(2) 3-Phospho-D-glycerate <=> 3-Phospho-D-glyceroyl phosphate. Reaction R01512 (Q786_14865), as in step 7 of reaction sequence 10.
(3) 3-Phospho-D-glyceroyl phosphate <=> D-Glyceraldehyde 3-phosphate. Reaction R01061 (Q786_08805, Q786_09915), as in step 6 of reaction sequence 10.
(4) D-Glyceraldehyde 3-phosphate <=> Glycerone phosphate. Reaction R01015 (Q786_20035), as in step 5 of reaction sequence 10.
(5) D-Glyceraldehyde 3-phosphate + Glycerone phosphate <=> D-Fructose 1,6-bisphosphate. Reaction R01068 (Q786_14860, Q786_10620), as in step 4 of reaction sequence 10.
(6) D-Fructose 1,6-bisphosphate <=> D-Fructose 6-phosphate. Reaction R00762 (Q786_20055, Q786_21750), as in step 8 of reaction sequence 21.
(7) D-Fructose 6-phosphate + D-Glyceraldehyde 3-phosphate <=> D-Erythrose 4-phosphate + D-Xylulose 5-phosphate. Reaction R01067 (Q786_11545, Q786_11550, Q786_12225, Q786_14900), as in step 8 of reaction sequence 4.
(8) D-Erythrose 4-phosphate + Glycerone phosphate <=> Sedoheptulose 1,7-bisphosphate. Sedoheptulose 1,7-bisphosphate <=> Glycerone phosphate + D-Erythrose 4-phosphate (R01829, EC 4.1.2.13). Catalysed by fructose-bisphosphate aldolase, class II: Q786_14860; fructose-bisphosphate aldolase, class I: Q786_10620.
(9) From the product of step 7: D-Erythrose 4-phosphate + D-Fructose 6-phosphate <=> Sedoheptulose 7-phosphate + D-Glyceraldehyde 3-phosphate. Reaction R08575 (Q786_00030, Q786_12220), as in step 7 of reaction sequence 4.
(10) From the product of step 8: Sedoheptulose 1,7-bisphosphate <=> Sedoheptulose 7-phosphate. Reaction R01845. No gene is listed for this step.
(11) Sedoheptulose 7-phosphate + D-Glyceraldehyde 3-phosphate <=> D-Ribose 5-phosphate + D-Xylulose 5-phosphate. Reaction R01641 (Q786_11545, Q786_11550, Q786_12225, Q786_14900), as in step 6 of reaction sequence 4.
(12) D-Ribose 5-phosphate <=> D-Ribulose 5-phosphate. Reaction R01056 (Q786_14835), as in step 5 of reaction sequence 4.
(13) From the product of step 11: D-Xylulose 5-phosphate <=> D-Ribulose 5-phosphate. Reaction R01529 (Q786_16995, Q786_20030), as in step 4 of reaction sequence 4.
(14) D-Ribulose 5-phosphate <=> D-Ribulose 1,5-bisphosphate. ATP + D-Ribulose 5-phosphate <=> ADP + D-Ribulose 1,5-bisphosphate (R01523, EC 2.7.1.19). Catalysed by phosphoribulokinase: Q786_16890.

Reaction sequence 83 (genes listed for only part of it):
(1) Acetyl-CoA <=> Pyruvate. Reaction R01196 (Q786_06950), as in the alternative to steps 1-3 of reaction sequence 59. Alternatively: Reaction R10866 (Q786_06950), as in the alternative to steps 1-3 of reaction sequence 59.
(2) Pyruvate <=> Phosphoenolpyruvate. ATP + Pyruvate + H2O <=> AMP + Phosphoenolpyruvate + Orthophosphate (R00199, EC 2.7.9.2). Catalysed by pyruvate, water dikinase: Q786_08505.
(3) Phosphoenolpyruvate <=> Oxaloacetate. Orthophosphate + Oxaloacetate <=> H2O + Phosphoenolpyruvate + CO2 (R00345, EC 4.1.1.31). Catalysed by phosphoenolpyruvate carboxylase: Q786_20195.
(4) Oxaloacetate <=> (S)-Malate. Reaction R00342 (Q786_16380), as in step 10 of reaction sequence 5.
(5) (S)-Malate <=> Fumarate. Reaction R01082 (Q786_08315, Q786_07910, Q786_21115, Q786_03695, Q786_03690, fumC), as in step 9 of reaction sequence 5.
(6) Fumarate <=> Succinate. Reaction R02164 (sdhA, sdhB, sdhC, sdhD, Q786_21380, Q786_21375, Q786_21370, Q786_21365), as in step 8 of reaction sequence 5.
(7) Succinate <=> Succinyl-CoA. Reaction R00405 (Q786_03575, sucC), as in step 7 of reaction sequence 5.
(8) Succinyl-CoA <=> 2-Oxoglutarate. Reaction R01197. No gene is listed for this step.
(9) 2-Oxoglutarate <=> Isocitrate. Reaction R00267 (Q786_09070), as in step 3 of reaction sequence 5.
(10) Isocitrate <=> cis-Aconitate. Reaction R01900 (Q786_06635, Q786_00805), as in step 2 of reaction sequence 5.
(11) cis-Aconitate <=> Citrate. Reaction R01325 (Q786_06635, Q786_00805), as in step 2 of reaction sequence 5.
(12) Citrate <=> (3S)-Citryl-CoA. Reaction R01322. No gene is listed for this step.
(13) (3S)-Citryl-CoA <=> Oxaloacetate + Acetyl-CoA. Reaction R00354. No gene is listed for this step.

Reaction sequence 84 (genes listed for only part of it):
(1) GTP <=> Formamidopyrimidine nucleoside triphosphate. Reaction R00428 (Q786_10885), as in step 1 of reaction sequence 24.
(2) Formamidopyrimidine nucleoside triphosphate <=> 2,5-Diaminopyrimidine nucleoside triphosphate. Reaction R05046 (Q786_10885), as in step 2 of reaction sequence 24.
(3) 2,5-Diaminopyrimidine nucleoside triphosphate <=> 2,5-Diamino-6-(5'-triphosphoryl-3',4'-trihydroxy-2'-oxopentyl)-amino-4-oxopyrimidine. Reaction R05048 (Q786_10885), as in step 3 of reaction sequence 24.
(4) 2,5-Diamino-6-(5'-triphosphoryl-3',4'-trihydroxy-2'-oxopentyl)-amino-4-oxopyrimidine <=> 7,8-Dihydroneopterin 3'-triphosphate. Reaction R04639 (Q786_10885), as in step 4 of reaction sequence 24.
(5) 7,8-Dihydroneopterin 3'-triphosphate <=> Dihydroneopterin phosphate. 7,8-Dihydroneopterin 3'-triphosphate + H2O <=> Dihydroneopterin phosphate + Diphosphate (R04638, EC 3.6.1.67). Catalysed by dihydroneopterin triphosphate diphosphatase: nudB (Q786_05700).
(6) Dihydroneopterin phosphate <=> 7,8-Dihydroneopterin. Reaction R04621. No gene is listed for this step.
(7) 7,8-Dihydroneopterin <=> 6-(Hydroxymethyl)-7,8-dihydropterin. 7,8-Dihydroneopterin <=> Glycolaldehyde + 6-(Hydroxymethyl)-7,8-dihydropterin (R03504, EC 4.1.2.25). Catalysed by 7,8-dihydroneopterin aldolase/epimerase/oxygenase: folB (Q786_15630).
(8) 6-(Hydroxymethyl)-7,8-dihydropterin <=> 6-Hydroxymethyl-7,8-dihydropterin diphosphate. ATP + 6-(Hydroxymethyl)-7,8-dihydropterin <=> AMP + 6-Hydroxymethyl-7,8-dihydropterin diphosphate (R03503, EC 2.7.6.3). Catalysed by 2-amino-4-hydroxy-6-hydroxymethyldihydropteridine diphosphokinase: Q786_00965.
(9) From the product of step 7: 6-(Hydroxymethyl)-7,8-dihydropterin <=> Dihydropteroate. 6-(Hydroxymethyl)-7,8-dihydropterin + 4-Aminobenzoate <=> Dihydropteroate + H2O (R03066, EC 2.5.1.15). Catalysed by dihydropteroate synthase: folP (Q786_16055).
(10) From the product of step 8: 6-Hydroxymethyl-7,8-dihydropterin diphosphate <=> Dihydropteroate. 6-Hydroxymethyl-7,8-dihydropterin diphosphate + 4-Aminobenzoate <=> Diphosphate + Dihydropteroate (R03067, EC 2.5.1.15). Catalysed by dihydropteroate synthase: folP.
(11) Dihydropteroate <=> Dihydrofolate. ATP + Dihydropteroate + L-Glutamate <=> ADP + Orthophosphate + Dihydrofolate (R02237, EC 6.3.2.12, 6.3.2.17). Catalysed by dihydrofolate synthase / folylpolyglutamate synthase: Q786_11675.
(12) Dihydrofolate <=> Tetrahydrofolate. Reaction R00936 or R00939. No gene is listed for this step.

Reaction sequence 85 (genes listed for only part of it):
(1) Uroporphyrinogen III <=> Precorrin 2. Reaction R03194 (cysG, Q786_19290), as in step 6 of reaction sequence 22.
(2) Precorrin 2 <=> Precorrin 3A. S-Adenosyl-L-methionine + Precorrin 2 <=> S-Adenosyl-L-homocysteine + Precorrin 3A + H+ (R03948, EC 2.1.1.130). Catalysed by precorrin-2/cobalt-factor-2 C20-methyltransferase: Q786_09990.
(3) Precorrin 3A <=> Precorrin 3B. Reaction R05217. No gene is listed for this step.
(4) Precorrin 3B <=> Precorrin 4. S-Adenosyl-L-methionine + Precorrin 3B <=> S-Adenosyl-L-homocysteine + Precorrin 4 (R05180, EC 2.1.1.131). Catalysed by precorrin-3B C17-methyltransferase / cobalt-factor III methyltransferase: cbiH.
(5) Precorrin 4 <=> Precorrin 5. S-Adenosyl-L-methionine + Precorrin 4 <=> S-Adenosyl-L-homocysteine + Precorrin 5 (R05181, EC 2.1.1.133). Catalysed by precorrin-4/cobalt-precorrin-4 C11-methyltransferase: cbiF.
(6) Precorrin 5 <=> Precorrin 6X. Reaction R05219. No gene is listed for this step.
(7) Precorrin 6X <=> Precorrin 6Y. Precorrin 6Y + NADP+ <=> Precorrin 6X + NADPH + H+ (R05150, EC 1.3.1.54). Catalysed by precorrin-6A/cobalt-precorrin-6A reductase: Q786_10000.
(8) Precorrin 6Y <=> Precorrin 8X. Reaction R05149. No gene is listed for this step.
(9) Precorrin 8X <=> Hydrogenobyrinate (R05177, EC 5.4.99.61). Catalysed by precorrin-8X/cobalt-precorrin-8 methylmutase: cbiC.
(10) Hydrogenobyrinate <=> Hydrogenobyrinate a,c diamide. Hydrogenobyrinate + 2 L-Glutamine + 2 ATP + 2 H2O <=> Hydrogenobyrinate a,c diamide + 2 Orthophosphate + 2 L-Glutamate + 2 ADP (R05224, EC 6.3.5.9). Catalysed by cobyrinic acid a,c-diamide synthase: Q786_10045.
(11) Hydrogenobyrinate a,c diamide <=> Cob(II)yrinate a,c diamide. Reaction R05227. No gene is listed for this step.

Reaction sequence 86 (genes listed for only part of it):
(1) D-Galacturonate <=> D-Tagaturonate (R01983, EC 5.3.1.12). Catalysed by glucuronate isomerase: Q786_15235.
(2) D-Tagaturonate <=> D-Altronate. Reaction R02555. No gene is listed for this step.
(3) D-Altronate <=> 2-Dehydro-3-deoxy-D-gluconate. D-Altronate <=> 2-Dehydro-3-deoxy-D-gluconate + H2O (R01540, EC 4.2.1.7). Catalysed by altronate dehydratase small subunit: Q786_03180; altronate dehydratase large subunit: Q786_03185.
(4) 2-Dehydro-3-deoxy-D-gluconate <=> 2-Dehydro-3-deoxy-6-phospho-D-gluconate. Reaction R01541 (Q786_17640), as in step 4 of reaction sequence 39.
(5) 2-Dehydro-3-deoxy-6-phospho-D-gluconate <=> Pyruvate + D-Glyceraldehyde 3-phosphate. Reaction R05605 (Q786_05780, Q786_18460), as in step 5 of reaction sequence 39.

Reaction sequence 87 (genes listed for only part of it):
(1) AMP <=> IMP. Reaction R00181. No gene is listed for this step.
(2) IMP <=> Inosine. IMP + H2O <=> Inosine + Orthophosphate (R01126, EC 3.1.3.5, 3.1.3.-). Catalysed by 5'-nucleotidase: Q786_03350; 5'/3'-nucleotidase: surE (Q786_14105); 5'-nucleotidase / UDP-sugar diphosphatase: ushA (Q786_02435); GMP/IMP 5'-nucleotidase: Q786_17060.
(3) From the substrate of step 1: AMP <=> Adenosine. AMP + H2O <=> Adenosine + Orthophosphate (R00183, EC 3.1.3.5). Catalysed by 5'-nucleotidase: Q786_03350; 5'/3'-nucleotidase: surE; 5'-nucleotidase / UDP-sugar diphosphatase: ushA.
(4) Adenosine <=> Inosine. Adenosine + H2O <=> Inosine + Ammonia (R01560, EC 3.5.4.4). Catalysed by adenosine deaminase: Q786_07935; purine-nucleoside/S-methyl-5'-thioadenosine phosphorylase / adenosine deaminase: Q786_12910.
(5) Inosine <=> Hypoxanthine. Inosine + Orthophosphate <=> Hypoxanthine + alpha-D-Ribose 1-phosphate (R01863, EC 2.4.2.1). Catalysed by purine-nucleoside phosphorylase: Q786_11965; purine-nucleoside phosphorylase: deoD (Q786_22630); purine-nucleoside/S-methyl-5'-thioadenosine phosphorylase / adenosine deaminase: Q786_12910; purine/pyrimidine-nucleoside phosphorylase: Q786_01925.
(6) Hypoxanthine <=> Xanthine. Reaction R01768 or R01769. No gene is listed for this step.
(7) Xanthine <=> Urate. Reaction R02103 or R02107. No gene is listed for this step.

Reaction sequence 88 (genes listed for only part of it):
(1) L-Glutamate <=> 4-Aminobutanoate. Reaction R00261. No gene is listed for this step.
(2) 4-Aminobutanoate <=> Succinate semialdehyde. 4-Aminobutanoate + 2-Oxoglutarate <=> Succinate semialdehyde + L-Glutamate (R01648, EC 2.6.1.19). Catalysed by 4-aminobutyrate aminotransferase / (S)-3-amino-2-methylpropionate transaminase / 5-aminovalerate transaminase: Q786_13410.
(3) Succinate semialdehyde <=> Succinate. Succinate semialdehyde + NAD+ + H2O <=> Succinate + NADH + H+ (R00713, EC 1.2.1.16, 1.2.1.24). Catalysed by succinate-semialdehyde dehydrogenase / glutarate-semialdehyde dehydrogenase: gabD, Q786_22445; succinate-semialdehyde dehydrogenase: Q786_07620. Alternatively: Succinate semialdehyde + NADP+ + H2O <=> Succinate + NADPH + H+ (R00714, EC 1.2.1.16, 1.2.1.79). Catalysed by succinate-semialdehyde dehydrogenase / glutarate-semialdehyde dehydrogenase: gabD, Q786_22445; succinate-semialdehyde dehydrogenase: Q786_07620.

Reaction sequence 89 (genes listed for only part of it):
(1) IMP <=> N6-(1,2-Dicarboxyethyl)-AMP. GTP + IMP + L-Aspartate <=> GDP + Orthophosphate + N6-(1,2-Dicarboxyethyl)-AMP (R01135, EC 6.3.4.4). Catalysed by adenylosuccinate synthase: Q786_21500.
(2) N6-(1,2-Dicarboxyethyl)-AMP <=> AMP. N6-(1,2-Dicarboxyethyl)-AMP <=> Fumarate + AMP (R01083, EC 4.3.2.2). Catalysed by adenylosuccinate lyase: Q786_09100.
(3) AMP => ADP. Reaction R00127 or R00333. No gene is listed for this step.
(4) ADP <=> ATP. ATP + NDP <=> ADP + Nucleoside triphosphate (R00331, EC 2.7.4.6). Catalysed by nucleoside-diphosphate kinase: Q786_12500.

Reaction sequence 90 (genes listed for only part of it):
(1) Tetrahydrofolate <=> 5,10-Methylenetetrahydrofolate. 5,10-Methylenetetrahydrofolate + Glycine + H2O <=> Tetrahydrofolate + L-Serine (R00945, EC 2.1.2.1). Catalysed by glycine hydroxymethyltransferase: glyA (Q786_12650).
(2) 5,10-Methylenetetrahydrofolate <=> 5,10-Methenyltetrahydrofolate. 5,10-Methylenetetrahydrofolate + NADP+ <=> 5,10-Methenyltetrahydrofolate + NADPH (R01220, EC 1.5.1.5). Catalysed by methylenetetrahydrofolate dehydrogenase (NADP+) / methenyltetrahydrofolate cyclohydrolase: Q786_02675.
(3) 5,10-Methenyltetrahydrofolate <=> 10-Formyltetrahydrofolate. 5,10-Methenyltetrahydrofolate + H2O <=> 10-Formyltetrahydrofolate + H+ (R01655, EC 3.5.4.9). Catalysed by methylenetetrahydrofolate dehydrogenase (NADP+) / methenyltetrahydrofolate cyclohydrolase: Q786_02675.
(4) 10-Formyltetrahydrofolate <=> Tetrahydrofolate. Reaction R00943. No gene is listed for this step.

Reaction sequence 91 (genes listed for only part of it):
(1) Pyruvate <=> (R)-2-Methylmalate. Reaction R07399. No gene is listed for this step.
(2) (R)-2-Methylmalate <=> 2-Methylmaleate. (R)-2-Methylmalate <=> 2-Methylmaleate + H2O (R03896, EC 4.2.1.35). Catalysed by 3-isopropylmalate/(R)-2-methylmalate dehydratase large subunit: Q786_00560, Q786_01620; 3-isopropylmalate/(R)-2-methylmalate dehydratase small subunit: leuD, Q786_01625.
(3) 2-Methylmaleate <=> D-erythro-3-Methylmalate. 2-Methylmaleate + H2O <=> D-erythro-3-Methylmalate (R03898, EC 4.2.1.35). Catalysed by 3-isopropylmalate/(R)-2-methylmalate dehydratase large subunit: Q786_00560, Q786_01620; 3-isopropylmalate/(R)-2-methylmalate dehydratase small subunit: leuD, Q786_01625.
(4) D-erythro-3-Methylmalate <=> 2-Oxobutanoate. 2-Oxobutanoate + CO2 + NADH + H+ <=> D-erythro-3-Methylmalate + NAD+ (R00994, EC 1.1.1.85). Catalysed by 3-isopropylmalate dehydrogenase: Q786_00565.

Reaction sequence 92 (genes listed for only part of it):
(1) L-Methionine <=> S-Adenosyl-L-methionine. Orthophosphate + Diphosphate + S-Adenosyl-L-methionine <=> ATP + L-Methionine + H2O (R00177, EC 2.5.1.6). Catalysed by S-adenosylmethionine synthetase: Q786_14975.
(2) S-Adenosyl-L-methionine <=> S-Adenosyl-L-homocysteine. Reaction R10404. No gene is listed for this step.
(3) S-Adenosyl-L-homocysteine <=> S-Ribosyl-L-homocysteine. S-Adenosyl-L-homocysteine + H2O <=> S-Ribosyl-L-homocysteine + Adenine (R00194, EC 3.2.2.9). Catalysed by adenosylhomocysteine nucleosidase: Q786_01095.
(4) S-Ribosyl-L-homocysteine <=> L-Homocysteine. S-Ribosyl-L-homocysteine <=> (S)-4,5-Dihydroxypentane-2,3-dione + L-Homocysteine (R01291, EC 4.4.1.21). Catalysed by S-ribosylhomocysteine lyase: Q786_13540.
(5) L-Homocysteine <=> L-Cystathionine. Reaction R10305. No gene is listed for this step.
(6) L-Cystathionine <=> L-Cysteine. Reaction R01001. No gene is listed for this step.

Reaction sequence 93 (genes listed for only part of it):
(1) GMP <=> Guanosine. GMP + H2O <=> Guanosine + Orthophosphate (R01227, EC 3.1.3.5, 3.1.3.-). Catalysed by 5'-nucleotidase: Q786_03350; 5'/3'-nucleotidase: surE; 5'-nucleotidase / UDP-sugar diphosphatase: ushA; GMP/IMP 5'-nucleotidase: Q786_17060.
(2) Guanosine <=> Guanine. Guanosine + Orthophosphate <=> Guanine + alpha-D-Ribose 1-phosphate (R02147, EC 2.4.2.1). Catalysed by purine-nucleoside phosphorylase: Q786_11965; purine-nucleoside phosphorylase: deoD; purine-nucleoside/S-methyl-5'-thioadenosine phosphorylase / adenosine deaminase: Q786_12910; purine/pyrimidine-nucleoside phosphorylase: Q786_01925.
(3) Guanine <=> Xanthine. Reaction R01676. No gene is listed for this step.
(4) Xanthine <=> Urate. Reaction R02103 or R02107. No gene is listed for this step.

Reaction sequence 94 (genes listed for only part of it):
(1) Sedoheptulose 7-phosphate <=> D-glycero-alpha-D-manno-Heptose 7-phosphate (R09769, EC 5.3.1.28). Catalysed by D-sedoheptulose 7-phosphate isomerase: gmhA.
(2) D-glycero-alpha-D-manno-Heptose 7-phosphate <=> D-glycero-alpha-D-manno-Heptose 1,7-bisphosphate. Reaction R09770. No gene is listed for this step.
(3) D-glycero-alpha-D-manno-Heptose 1,7-bisphosphate <=> D-glycero-alpha-D-manno-Heptose 1-phosphate. D-glycero-alpha-D-manno-Heptose 1,7-bisphosphate + H2O <=> D-glycero-alpha-D-manno-Heptose 1-phosphate + Orthophosphate (R09771, EC 3.1.3.83). Catalysed by D-glycero-D-manno-heptose 1,7-bisphosphate phosphatase: Q786_01300.
(4) D-glycero-alpha-D-manno-Heptose 1-phosphate <=> GDP-D-glycero-alpha-D-manno-heptose. Reaction R09772. No gene is listed for this step.

Further reactions:
  3-Oxopropanoate <=> 3-Hydroxypropanoate. 3-Hydroxypropanoate + NADP+ <=> 3-Oxopropanoate + NADPH + H+ (R09289, EC 1.1.1.-). Catalysed by 3-hydroxy acid dehydrogenase / malonic semialdehyde reductase: Q786_07690.
  3-Hydroxypropionyl-CoA <=> Propenoyl-CoA. 3-Hydroxypropionyl-CoA <=> Propenoyl-CoA + H2O (R03045, EC 4.2.1.17). Catalysed by 3-hydroxyacyl-CoA dehydrogenase / enoyl-CoA hydratase / 3-hydroxybutyryl-CoA epimerase: Q786_11790; 3-hydroxyacyl-CoA dehydrogenase / enoyl-CoA hydratase / 3-hydroxybutyryl-CoA epimerase / enoyl-CoA isomerase: Q786_19525.
  Propenoyl-CoA <=> Propanoyl-CoA. Propanoyl-CoA + NADP+ <=> Propenoyl-CoA + NADPH + H+ (R00919, EC 1.3.1.-). Catalysed by acrylyl-CoA reductase (NADPH): Q786_16465.
  Acetaldehyde <=> Acetyl-CoA. Acetaldehyde + CoA + NAD+ <=> Acetyl-CoA + NADH + H+ (R00228, EC 1.2.1.10). Catalysed by aldehyde dehydrogenase: Q786_12175; acetaldehyde dehydrogenase / alcohol dehydrogenase: Q786_06445.
  Propanal <=> Propanoyl-CoA. Propanal + NAD+ + CoA <=> Propanoyl-CoA + NADH + H+ (R09097, EC 1.2.1.87). Catalysed by propionaldehyde dehydrogenase: Q786_10125.
  3-Oxo-OPC8-CoA <=> OPC6-CoA. OPC6-CoA + Acetyl-CoA <=> CoA + 3-Oxo-OPC8-CoA (R07891, EC 2.3.1.16). Catalysed by acetyl-CoA acyltransferase: fadI, fadA.
  3-Oxo-OPC6-CoA <=> OPC4-CoA. OPC4-CoA + Acetyl-CoA <=> CoA + 3-Oxo-OPC6-CoA (R07895, EC 2.3.1.16). Catalysed by acetyl-CoA acyltransferase: fadI, fadA.
  3-Oxo-OPC4-CoA <=> (+)-7-Isojasmonic acid CoA. (+)-7-Isojasmonic acid CoA + Acetyl-CoA <=> CoA + 3-Oxo-OPC4-CoA (R07899, EC 2.3.1.16). Catalysed by acetyl-CoA acyltransferase: fadI, fadA.
  2-Oxoglutarate <=> L-Glutamate. L-Glutamate + NADP+ + H2O <=> 2-Oxoglutarate + Ammonia + NADPH + H+ (R00248, EC 1.4.1.13, 1.4.1.3, 1.4.1.4). Catalysed by glutamate dehydrogenase (NAD(P)+): Q786_06210; glutamate dehydrogenase (NADP+): Q786_08760; glutamate synthase (NADPH) large chain: gltB (Q786_16240); glutamate synthase (NADPH) small chain: Q786_16245.
  5'-Methylthioadenosine <=> 5-Methylthio-D-ribose. 5'-Methylthioadenosine + H2O <=> Adenine + 5-Methylthio-D-ribose (R01401, EC 3.2.2.9). Catalysed by adenosylhomocysteine nucleosidase: Q786_01095.
  5'-Methylthioadenosine <=> S-Methyl-5-thio-D-ribose 1-phosphate. 5'-Methylthioadenosine + Orthophosphate <=> Adenine + S-Methyl-5-thio-D-ribose 1-phosphate (R01402, EC 2.4.2.28). Catalysed by purine-nucleoside/S-methyl-5'-thioadenosine phosphorylase / adenosine deaminase: Q786_12910.
  4-Methylthio-2-oxobutanoic acid <=> L-Methionine. 4-Methylthio-2-oxobutanoic acid + L-Glutamate <=> L-Methionine + 2-Oxoglutarate (R07396, EC 2.6.1.57). Catalysed by aromatic-amino-acid transaminase: Q786_20845.
  trans-Anhydromevalonate 5-phosphate <=> Isopentenyl phosphate. trans-Anhydromevalonate 5-phosphate <=> Isopentenyl phosphate + CO2 (R12895, EC 4.1.1.126). Catalysed by flavin prenyltransferase: Q786_11630, Q786_14075.
  L-Lysine <=> D-Lysine (R00460, EC 5.1.1.10). Catalysed by amino-acid racemase: Q786_14585.
  2-Oxoadipate <=> (R)-2-Hydroxyglutarate. 2-Oxoadipate + Oxygen <=> (R)-2-Hydroxyglutarate + CO2 (R13011, EC 1.13.11.93). Catalysed by 2-oxoadipate dioxygenase/decarboxylase: Q786_07085.
  (R)-2-Hydroxyglutarate <=> 2-Oxoglutarate (R13036, EC 1.1.-.-). Catalysed by (R)-2-hydroxyglutarate dehydrogenase: Q786_08430.
  Hydroxypyruvate <=> D-Glycerate. D-Glycerate + NAD+ <=> Hydroxypyruvate + NADH + H+ (R01388, EC 1.1.1.81). Catalysed by glyoxylate/hydroxypyruvate/2-ketogluconate reductase: Q786_17810; glyoxylate/hydroxypyruvate reductase: ghrA (Q786_09585).
  D-Glycerate <=> 2-Phospho-D-glycerate. D-Glycerate + ATP <=> 2-Phospho-D-glycerate + ADP (R08572, EC 2.7.1.165). Catalysed by glycerate 2-kinase: Q786_02590, Q786_12320, Q786_14305, Q786_15840.
  2-Phosphoglycolate <=> Glycolate. 2-Phosphoglycolate + H2O <=> Glycolate + Orthophosphate (R01334, EC 3.1.3.18). Catalysed by phosphoglycolate phosphatase: Q786_16990.

This pathway is Metabolic pathways - Salmonella enterica subsp. enterica serovar Agona 24249.
KEGG pathway sens01100
